Membrane Lipid Metabolism in an organism or community that the file does not name
Subsystem of YK0002 (franciscozorrilla/melanie_screen_GEMs), a genome-scale metabolic model of an organism or community that the file does not name. It holds 14 reactions and 18 genes.
The model file names no subsystems; reactions are grouped by the subsystem or pathway that their identifiers have in BiGG, VMH, KEGG or MetaCyc, so a group may be only a fragment of its pathway.

1. Acetyl-CoA C-acetyltransferase, EC 2.3.1.9
   2 Acetyl-CoA ⇌ Acetoacetyl-CoA + Coenzyme A  (cytosol)

2. Acetyl-CoA carboxylase, EC 6.4.1.2
   Acetyl-CoA + ATP + Bicarbonate → ADP + H+ + Malonyl-CoA + Phosphate  (cytosol)
   Genes: NZ_CP030105_1_1039 or NZ_CP030105_1_174 or (NZ_CP030105_1_1039 and NZ_CP030105_1_1041) or (NZ_CP030105_1_1041 and NZ_CP030105_1_1043) or (NZ_CP030105_1_1042 and NZ_CP030105_1_175) or (NZ_CP030105_1_172 and NZ_CP030105_1_173) or (NZ_CP030105_1_1039 and NZ_CP030105_1_1042 and NZ_CP030105_1_175) or (NZ_CP030105_1_1041 and NZ_CP030105_1_1042 and NZ_CP030105_1_1043) or (NZ_CP030105_1_1039 and NZ_CP030105_1_1041 and NZ_CP030105_1_1042 and NZ_CP030105_1_1043) or (NZ_CP030105_1_1041 and NZ_CP030105_1_1042 and NZ_CP030105_1_1043 and NZ_CP030105_1_2984)

3. Malonyl-CoA-ACP transacylase, EC 2.3.1.86
   Acyl carrier protein + Malonyl-CoA ⇌ Coenzyme A + Malonyl-[acyl-carrier protein]  (cytosol)
   Genes: NZ_CP030105_1_1035 or NZ_CP030105_1_1036 or (NZ_CP030105_1_1001 and NZ_CP030105_1_1036)

4. Fatty acid biosynthesis (n-C12:0)
   Acetoacetyl-ACP + 14 H+ + 4 Malonyl-[acyl-carrier protein] + 10 Nicotinamide adenine dinucleotide phosphate - reduced → 4 Acyl carrier protein + 4 CO2 + Dodecanoyl-ACP (n-C12:0ACP) + 5 H2O + 10 Nicotinamide adenine dinucleotide phosphate  (cytosol)
   Genes: NZ_CP030105_1_1044 and NZ_CP030105_1_2645

5. Acetyl-CoA ACP transacylase, EC 2.3.1.86
   Acyl carrier protein + Acetyl-CoA ⇌ Acetyl-ACP + Coenzyme A  (cytosol)
   Genes: NZ_CP030105_1_1001 or NZ_CP030105_1_1034 or NZ_CP030105_1_1038 or NZ_CP030105_1_171 or (NZ_CP030105_1_1035 and NZ_CP030105_1_171)

6. Beta-ketoacyl-ACP synthase, EC 2.3.1.86
   Acetyl-ACP + H+ + Malonyl-[acyl-carrier protein] → Acyl carrier protein + Acetoacetyl-ACP + CO2  (cytosol)
   Genes: NZ_CP030105_1_1034 or NZ_CP030105_1_1038 or NZ_CP030105_1_171

7. Fatty acid biosynthesis (n-C14:0)
   Acetoacetyl-ACP + 17 H+ + 5 Malonyl-[acyl-carrier protein] + 12 Nicotinamide adenine dinucleotide phosphate - reduced → 5 Acyl carrier protein + 5 CO2 + 6 H2O + Myristoyl-ACP (n-C14:0ACP) + 12 Nicotinamide adenine dinucleotide phosphate  (cytosol)
   Genes: NZ_CP030105_1_1044 and NZ_CP030105_1_2645

8. Fatty acid biosynthesis (n-C14:1)
   Acetoacetyl-ACP + 16 H+ + 5 Malonyl-[acyl-carrier protein] + 11 Nicotinamide adenine dinucleotide phosphate - reduced → 5 Acyl carrier protein + 5 CO2 + 6 H2O + 11 Nicotinamide adenine dinucleotide phosphate + Cis-tetradec-7-enoyl-[acyl-carrier protein] (n-C14:1)  (cytosol)
   Genes: NZ_CP030105_1_1044 and NZ_CP030105_1_2645

9. Fatty acid biosynthesis (n-C16:0)
   Acetoacetyl-ACP + 20 H+ + 6 Malonyl-[acyl-carrier protein] + 14 Nicotinamide adenine dinucleotide phosphate - reduced → 6 Acyl carrier protein + 6 CO2 + 7 H2O + 14 Nicotinamide adenine dinucleotide phosphate + Palmitoyl-ACP (n-C16:0ACP)  (cytosol)
   Genes: NZ_CP030105_1_1044 and NZ_CP030105_1_2645

10. Fatty acid biosynthesis (n-C16:1)
   Acetoacetyl-ACP + 19 H+ + 6 Malonyl-[acyl-carrier protein] + 13 Nicotinamide adenine dinucleotide phosphate - reduced → 6 Acyl carrier protein + 6 CO2 + 7 H2O + Cis-hexadec-9-enoyl-[acyl-carrier protein] (n-C16:1) + 13 Nicotinamide adenine dinucleotide phosphate  (cytosol)
   Genes: NZ_CP030105_1_1044 and NZ_CP030105_1_2645

11. Fatty acid biosynthesis (n-C18:1)
   Acetoacetyl-ACP + 22 H+ + 7 Malonyl-[acyl-carrier protein] + 15 Nicotinamide adenine dinucleotide phosphate - reduced → 7 Acyl carrier protein + 7 CO2 + 8 H2O + 15 Nicotinamide adenine dinucleotide phosphate + Cis-octadec-11-enoyl-[acyl-carrier protein] (n-C18:1)  (cytosol)
   Genes: NZ_CP030105_1_1044 and NZ_CP030105_1_2645

12. 3-hydroxy-myristoyl-ACP synthesis
   Dodecanoyl-ACP (n-C12:0ACP) + 2 H+ + Malonyl-[acyl-carrier protein] + Nicotinamide adenine dinucleotide phosphate - reduced → (R)-3-Hydroxytetradecanoyl-[acyl-carrier protein] + Acyl carrier protein + CO2 + Nicotinamide adenine dinucleotide phosphate  (cytosol)
   Genes: NZ_CP030105_1_1038 or NZ_CP030105_1_2645 or (NZ_CP030105_1_1038 and NZ_CP030105_1_2153)

13. Beta-ketoacyl-ACP synthase (2), EC 2.3.1.180
   Acetyl-CoA + H+ + Malonyl-[acyl-carrier protein] → Acetoacetyl-ACP + CO2 + Coenzyme A  (cytosol)
   Genes: NZ_CP030105_1_1034 or NZ_CP030105_1_1038 or NZ_CP030105_1_171

14. Malonyl-ACP decarboxylase, EC 4.1.1.87
   H+ + Malonyl-[acyl-carrier protein] → Acetyl-ACP + CO2  (cytosol)
   Genes: NZ_CP030105_1_1034 or NZ_CP030105_1_1038 or NZ_CP030105_1_171